NAD Metabolism in an organism or community that the file does not name
Subsystem of SRR9275443.asm1 (Gibbons-Lab/2021_microbiome_course_data), a genome-scale metabolic model of an organism or community that the file does not name. It holds 3 reactions and 2 genes.
The model file names no subsystems; reactions are grouped by the subsystem or pathway that their identifiers have in BiGG, VMH, KEGG or MetaCyc, so a group may be only a fragment of its pathway.

1. Deamino-NAD+ nucleotidohydrolase (DNADDP), EC 3.6.1.22, 3.6.1.9
   Deamino-NAD+ + H2O => AMP + 2 H+ + Nicotinate D-ribonucleotide  (cytosol)
   Genes: k141_42_18

2. Nicotinate-mononucleotide adenylyltransferase (NADS2), EC 6.3.5.1
   ATP + Deamino-NAD+ + L-Glutamine + H2O => AMP + L-Glutamate + H+ + NAD+ + Diphosphate  (cytosol)
   Genes: k141_0_14

3. NMN synthetase (NMNS), EC 2.4.2.12
   H+ + Nicotinamide + 5-Phospho-alpha-D-ribose 1-diphosphate => NMN + Diphosphate  (cytosol)

Genes: k141_42_18, k141_0_14